MAGs_co_12129 (ParkinsonLab/ChickenGIT_modeling): Reactions with no subsystem (part 2 of 2)
Organism: an organism or community that the file does not name
359 reactions and 28 genes.

157. electron bifurcating hydrogenase (NAD, ferredoxin), EC 1.12.1.4
   3 H+ + NADH + 2 Reducedferredoxin => NAD + 2 Oxidizedferredoxin + 2 H2  (cytosol)

158. methylene tetrahydrofolate reductase (bifurcating)
   2 NAD + 2 Reducedferredoxin + 5-Methyltetrahydrofolate <=> 2 NADH + 5-10-Methylenetetrahydrofolate + 2 Oxidizedferredoxin  (cytosol)

159. hydrogen transport via diffusion (extracellular to periplasm)
   H2 [cytosol] <=> H2 [extracellular space]

160. Na(+)-translocating ferredoxin:NAD(+) oxidoreductase complex
   H+ [cytosol] + NAD [cytosol] + 2 Na+ [cytosol] + 2 Reducedferredoxin [cytosol] => NADH [cytosol] + 2 Na+ [extracellular space] + 2 Oxidizedferredoxin [cytosol]

161. propionate transp or t in via proton symp or t, EC 2.A.20.-.-
   H+ [extracellular space] + Propionate [extracellular space] <=> H+ [cytosol] + Propionate [cytosol]

162. protoporphyrinogen oxidase anaerobic
   ProtoporphyrinogenIX + 3 Menaquinone 8 <=> Protoporphyrin + 3 Menaquinol 8  (cytosol)

163. 5-deoxyadenosine phosphorylase
   Phosphate + 5'-Deoxyadenosine => Adenine + 5-Deoxyribose-1-phosphate  (cytosol)

164. AMP:diphosphate phospho-D-ribosyltransferase, EC 2.4.2.8
   PRPP + Adenine => H+ + AMP + PPi  (cytosol)

165. S-methyl-5-thioribose-1-phosphate isomerase
   5-Deoxyribose-1-phosphate <=> 5-deoxy-D-ribulose-1-phosphate-c0  (cytosol)

166. 5-deoxyribulose-1-phosphate aldolase
   5-deoxy-D-ribulose-1-phosphate-c0 <=> Acetaldehyde + Glycerone-phosphate  (cytosol)

167. acetaldehyde transport via diffusion (extracellular to periplasm)
   Acetaldehyde [cytosol] <=> Acetaldehyde [extracellular space]

168. sn-Glycerol-3-phosphate:NAD+ 2-oxidoreductase, EC 1.1.1.8, 1.1.1.94
   H+ + NADH + Glycerone-phosphate => NAD + Glycerol-3-phosphate  (cytosol)

169. CTP:sn-glycerol-3-phosphate cytidylyltransferase, EC 2.7.7.39
   CTP + Glycerol-3-phosphate <=> PPi + CDPglycerol  (cytosol)

170. stearoyl-lipoteichoic acid synthesis (n=24), linked, unsubstituted, EC 2.7.8.12
   24 CDPglycerol + Diglucosyl-1,2 distearoylglycerol <=> 24 H+ + 24 CMP + Stearoyllipoteichoic acid (n=24), linked, unsubstituted  (cytosol)

171. stearoyl-lipoteichoic acid synthesis (n=24), linked, glucose substituted, EC 2.4.1.52
   24 UDP-glucose + Stearoyllipoteichoic acid (n=24), linked, unsubstituted <=> 24 UDP + Stearoyllipoteichoic acid (n=24), linked, glucose substituted  (cytosol)

172. stearoyl-lipoteichoic acid synthesis (n=24), linked, N-acetylglucosamine substituted, EC 2.7.8.-
   24 UDP-N-acetylglucosamine + Stearoyllipoteichoic acid (n=24), linked, unsubstituted <=> 24 UDP + Stearoyllipoteichoic acid (n=24), linked, N-acetyl-D-glucosamine  (cytosol)

173. anteisoheptadecanoyl-lipoteichoic acid synthesis (n=24), linked, unsubstituted, EC 2.7.8.12
   24 CDPglycerol + Diglucosyl-1,2 dianteisoheptadecanoylglycerol <=> 24 H+ + 24 CMP + Anteisoheptadecanoyllipoteichoic acid (n=24), linked, unsubstituted  (cytosol)

174. anteisoheptadecanoyl-lipoteichoic acid synthesis (n=24), linked, glucose substituted, EC 2.4.1.52
   24 UDP-glucose + Anteisoheptadecanoyllipoteichoic acid (n=24), linked, unsubstituted <=> 24 UDP + Anteisoheptadecanoyllipoteichoic acid (n=24), linked, glucose substituted  (cytosol)

175. anteisoheptadecanoyl-lipoteichoic acid synthesis (n=24), linked, N-acetylglucosamine substituted, EC 2.7.8.-
   24 UDP-N-acetylglucosamine + Anteisoheptadecanoyllipoteichoic acid (n=24), linked, unsubstituted <=> 24 UDP + Anteisoheptadecanoyllipoteichoic acid (n=24), linked, N-acetyl-D-glucosamine  (cytosol)

176. Phosphatidylglycerol synthase (n-C18:0), EC 2.7.8.5
   Glycerol-3-phosphate + CDP-1,2-dioctadecanoylglycerol => CMP + Phosphatidylglycerophosphate dioctadecanoyl  (cytosol)

177. phosphatidylglycerol phosphate phosphatase (n-C18:0), EC 3.1.3.27
   H2O + Phosphatidylglycerophosphate dioctadecanoyl => Phosphate + H+ + Phosphatidylglycerol dioctadecanoyl  (cytosol)

178. acyl-CoA:sn-glycerol-3-phosphate 1-O-acyltransferase, EC 2.3.1.15
   Glycerol-3-phosphate + strcoa => CoA + 1-octadecanoyl-sn-glycerol 3-phosphate  (cytosol)

179. stearoyl-1-acylglycerol-3-phosphate O-acyltransferase, EC 2.3.1.51
   H+ + strcoa + 1-octadecanoyl-sn-glycerol 3-phosphate => CoA + 1,2-dioctadecanoyl-sn-glycerol 3-phosphate  (cytosol)

180. CDP-diacylglycerol synthetase (n-C18:0), EC 2.7.7.41
   CTP + 1,2-dioctadecanoyl-sn-glycerol 3-phosphate => H+ + PPi + CDP-1,2-dioctadecanoylglycerol  (cytosol)

181. Phosphatidylserine syntase (n-C18:0), EC 2.7.8.8
   L-Serine + CDP-1,2-dioctadecanoylglycerol => 2 H+ + CMP + phosphatidylserine dioctadecanoyl  (cytosol)

182. Phosphatidylserine decarboxylase (n-C18:0), EC 4.1.1.65
   2 H+ + phosphatidylserine dioctadecanoyl => CO2 + phosphatidylethanolamine dioctadecanoyl  (cytosol)

183. Phosphatidate phosphatase (n-C18:0), EC 3.1.3.4
   H2O + 1,2-dioctadecanoyl-sn-glycerol 3-phosphate => Phosphate + H+ + 1,2-Diacyl-sn-glycerol dioctadecanoyl  (cytosol)

184. stearoyl-UDP-glucosyltransferase (monoglucosyl)
   UDP-glucose + 1,2-Diacyl-sn-glycerol dioctadecanoyl <=> UDP + Monoglucosyl-1,2 distearoylglycerol  (cytosol)

185. stearoyl-UDP-glucosyltransferase (diglucosyl)
   UDP-glucose + Monoglucosyl-1,2 distearoylglycerol <=> UDP + Diglucosyl-1,2 distearoylglycerol  (cytosol)

186. anteisoheptadecanoyl-glycerol-3-phosphate O-acyltransferase, EC 2.3.1.15
   Glycerol-3-phosphate + fa12coa => CoA + 1-anteisoheptadecanoyl-sn-glycerol 3-phosphate  (cytosol)

187. anteisoheptadecanoyl-1-acylglycerol-3-phosphate O-acyltransferase, EC 2.3.1.51
   fa12coa + 1-anteisoheptadecanoyl-sn-glycerol 3-phosphate => H+ + CoA + 1,2-dianteisoheptadecanoyl-sn-glycerol 3-phosphate  (cytosol)

188. anteisoheptadecanoyl-phosphatidate cytidylyltransferase, EC 2.7.7.41
   CTP + 1,2-dianteisoheptadecanoyl-sn-glycerol 3-phosphate <=> H+ + PPi + CDP-1,2-dianteisoheptadecanoylglycerol  (cytosol)

189. anteisoheptadecanoyl-CDPdiacylglycerol-serine O-phosphatidyltransferase, EC 2.7.8.8
   L-Serine + CDP-1,2-dianteisoheptadecanoylglycerol => 2 H+ + CMP + Dianteisoheptadecanoylphosphatidylserine  (cytosol)

190. anteisoheptadecanoyl-phosphatidylserine decarboxylase, EC 4.1.1.65
   2 H+ + Dianteisoheptadecanoylphosphatidylserine <=> CO2 + Dianteisoheptadecanoylphosphatidylethanolamine  (cytosol)

191. anteisoheptadecanoyl-CDPdiacylglycerol:sn-glycerol-3-phosphate 3-phosphatidyltransferase, EC 2.7.8.5
   Glycerol-3-phosphate + CDP-1,2-dianteisoheptadecanoylglycerol <=> CMP + Dianteisoheptadecanoylphosphatidylglycerophosphate  (cytosol)

192. anteisoheptadecanoyl-Phosphatidylglycerophosphate phosphohydrolase, EC 3.1.3.27
   H2O + Dianteisoheptadecanoylphosphatidylglycerophosphate => Phosphate + H+ + Dianteisoheptadecanoylphosphatidylglycerol  (cytosol)

193. anteisoheptadecanoyl-phosphatidic acid phosphatase, EC 3.1.3.4
   H2O + 1,2-dianteisoheptadecanoyl-sn-glycerol 3-phosphate => Phosphate + H+ + 1,2-Dianteisoheptadecanoyl-sn-glycerol  (cytosol)

194. anteisoheptadecanoyl-UDP-glucosyltransferase (monoglucosyl)
   UDP-glucose + 1,2-Dianteisoheptadecanoyl-sn-glycerol <=> UDP + Monoglucosyl-1,2 dianteisoheptadecanoylglycerol  (cytosol)

195. anteisoheptadecanoyl-UDP-glucosyltransferase (diglucosyl)
   UDP-glucose + Monoglucosyl-1,2 dianteisoheptadecanoylglycerol <=> UDP + Diglucosyl-1,2 dianteisoheptadecanoylglycerol  (cytosol)

196. L-aspartate oxidase
   Glycerone-phosphate + L-Aspartate + FAD => 2 H2O + Phosphate + Quinolinate + FADH2  (cytosol)

197. Nicotinate-nucleotide:pyrophosphate phosphoribosyltransferase (carboxylating), EC 2.4.2.19
   H+ + PRPP + Quinolinate => PPi + CO2 + Nicotinate ribonucleotide  (cytosol)

198. ATP:nicotinamide-nucleotide adenylyltransferase, EC 2.7.7.18
   ATP + Nicotinate ribonucleotide <=> PPi + Deamido-NAD  (cytosol)

199. Urea transport via facilitate diffusion
   Urea [extracellular space] <=> Urea [cytosol]

200. (R)-Propane-1,2-diol transport via diffusion (extracellular to periplasm)
   (R)-1,2-Propanediol [cytosol] <=> (R)-1,2-Propanediol [extracellular space]

201. (S)-Propane-1,2-diol transport via diffusion (extracellular to periplasm)
   1,2-Propanediol [cytosol] <=> 1,2-Propanediol [extracellular space]

202. Cyanide transport via diffusion (extracellular to periplasm)
   HCN [cytosol] <=> HCN [extracellular space]

203. Dimethyl sulfoxide transport via diffusion (extracellular to periplasm)
   DMSO [cytosol] <=> DMSO [extracellular space]

204. Dimethyl sulfide transport via diffusion (extracellular to periplasm)
   Methyl sulfide [cytosol] <=> Methyl sulfide [extracellular space]

205. ethanol transport via diffusion (extracellular to periplasm)
   Ethanol [cytosol] <=> Ethanol [extracellular space]

206. Glyceraldehyde transport via diffusion (extracellular to periplasm)
   D-Glyceraldehyde [cytosol] <=> D-Glyceraldehyde [extracellular space]

207. hydrogen peroxide transport via diffusion (external)
   H2O2 [cytosol] <=> H2O2 [extracellular space]

208. h2s transport (periplasm)
   H+ [cytosol] + H2S [cytosol] <=> H+ [extracellular space] + H2S [extracellular space]

209. Indole transport via diffusion (extracellular to periplasm)
   indol [cytosol] <=> indol [extracellular space]

210. molybdate transport via diffusion (extracellular to periplasm)
   Molybdate [cytosol] <=> Molybdate [extracellular space]

211. nitrious oxide transport via diffusion (extracellular to periplasm)
   Nitrous oxide [cytosol] <=> Nitrous oxide [extracellular space]

212. nitric oxide transport via diffusion (extracellular to periplasm)
   NO [cytosol] <=> NO [extracellular space]

213. propanal transport via diffusion (extracellular to periplasm)
   Propanal [cytosol] <=> Propanal [extracellular space]

214. Trimethylamine N-oxide transport via diffusion (extracellular to periplasm)
   (CH3)3NO [cytosol] <=> (CH3)3NO [extracellular space]

215. Methanethiol Transport
   MTTL [extracellular space] <=> MTTL [cytosol]

216. Methane Transport
   Methane [extracellular space] <=> Methane [cytosol]

217. CO transporter via diffusion
   H+ [extracellular space] + CO [cytosol] <=> H+ [cytosol] + CO [extracellular space]

218. Methanol diffusion
   Methanol [extracellular space] <=> Methanol [cytosol]

219. methanol:NAD+ oxidoreductase, EC 1.1.1.244
   NAD + Methanol <=> H+ + NADH + Formaldehyde  (cytosol)

220. formaldehyde transport via diffusion (extracellular to periplasm)
   Formaldehyde [cytosol] <=> Formaldehyde [extracellular space]

221. Nitrogen exchange, diffusion
   N2 [extracellular space] <=> N2 [cytosol]

222. Ex16
   hn [extracellular space] <=> hn [cytosol]

223. TrnRxn_cpd03662
   n-Butanol [cytosol] <=> n-Butanol [extracellular space]

224. Acetone diffusion
   Acetone [cytosol] <=> Acetone [extracellular space]

225. rxn90023_c0
   1,3-Propanediol [cytosol] <=> 1,3-Propanediol [extracellular space]

226. ATP:NADH 2'-phosphotransferase, EC 2.7.1.86
   ATP + NADH => ADP + H+ + NADPH  (cytosol)

227. ATP:carbamate phosphotransferase, EC 2.7.2.2
   ATP + NH3 + CO2 <=> ADP + 2 H+ + Carbamoylphosphate  (cytosol)

228. Carbamoyl-phosphate:L-aspartate carbamoyltransferase, EC 2.1.3.2
   L-Aspartate + Carbamoylphosphate <=> Phosphate + H+ + N-Carbamoyl-L-aspartate  (cytosol)

229. (S)-Dihydroorotate amidohydrolase, EC 3.5.2.3
   H2O + S-Dihydroorotate <=> H+ + N-Carbamoyl-L-aspartate  (cytosol)

230. UDP-N-acetyl-D-glucosamine 2-epimerase, EC 5.1.3.14
   UDP-N-acetylglucosamine <=> UDP-N-acetyl-D-mannosamine  (cytosol)

231. GTP 7,8-8,9-dihydrolase, EC 3.5.4.16
   H2O + GTP => 2 H+ + Formate + 7,8-Dihydroneopterin 3'-triphosphate  (cytosol)

232. Anaerobic Adenosine desoxribonucleotide-triphosphate reductase, EC 1.1.98.6
   ATP + H+ + Formate => H2O + CO2 + dATP  (cytosol)

233. Anaerobic Cytosine desoxribonucleotide-triphosphate reductase, EC 1.1.98.6
   H+ + Formate + CTP => H2O + CO2 + dCTP  (cytosol)

234. Anaerobic Guanine desoxribonucleotide-triphosphate reductase, EC 1.1.98.6
   H+ + Formate + GTP => H2O + CO2 + dGTP  (cytosol)

235. Anaerobic Uridine desoxribonucleotide-triphosphate reductase, EC 1.1.98.6
   H+ + Formate + UTP => H2O + CO2 + dUTP  (cytosol)

236. ATP:dUDP phosphotransferase, EC 2.7.4.6
   ATP + dUDP <=> ADP + dUTP  (cytosol)

237. 2-phospho-D-glycerate hydro-lyase (phosphoenolpyruvate-forming), EC 4.2.1.11
   2-Phospho-D-glycerate <=> H2O + Phosphoenolpyruvate  (cytosol)

238. cellobiose transport via PEP:Pyr PTS
   Phosphoenolpyruvate [cytosol] + CELB [extracellular space] => Pyruvate [cytosol] + cellobiose 6-phoshate [cytosol]
   Genes: MAGs_co_12129_fna23_6359_7489

239. 3-oxopropanoate:NADP+ oxidoreductase (CoA-malonylating), EC 1.2.1.-, 1.2.1.18, 1.2.1.75
   NADP + CoA + 3-Oxopropanoate <=> H+ + NADPH + Malonyl-CoA  (cytosol)

240. b-ketoacyl synthetase (Anteiso-C17:0)
   17 H+ + 12 NADPH + 6 Malonyl-CoA + 2-Methylbutyryl-CoA => 5 H2O + 12 NADP + 7 CoA + 6 CO2 + fa12  (cytosol)

241. FACOAL170(anteiso), EC 6.2.1.2, 6.2.1.3
   ATP + CoA + fa12 => AMP + PPi + fa12coa  (cytosol)

242. fatty-acyl-CoA synthase (n-C18:0CoA)
   3 H+ + 2 NADPH + Malonyl-CoA + Palmitoyl-CoA => H2O + 2 NADP + CoA + CO2 + strcoa  (cytosol)

243. D-ribose-5-phosphate aldose-ketose-isomerase, EC 5.3.1.6
   ribose-5-phosphate <=> D-Ribulose5-phosphate  (cytosol)

244. D-Ribulose-5-phosphate 3-epimerase, EC 5.1.3.1
   D-Ribulose5-phosphate <=> D-Xylulose5-phosphate  (cytosol)

245. Sedoheptulose-7-phosphate:D-glyceraldehyde-3-phosphate glycolaldehyde transferase, EC 2.2.1.1
   Glyceraldehyde3-phosphate + Sedoheptulose7-phosphate <=> D-Xylulose5-phosphate + alpha-D-Ribose 5-phosphate  (cytosol)

246. D-Fructose 6-phosphate:D-glyceraldehyde-3-phosphate glycolaldehyde transferase, EC 2.2.1.1
   D-fructose-6-phosphate + Glyceraldehyde3-phosphate <=> D-Xylulose5-phosphate + D-Erythrose4-phosphate  (cytosol)

247. sedoheptulose-7-phosphate:D-glyceraldehyde-3-phosphate glyceronetransferase, EC 2.2.1.2
   Glyceraldehyde3-phosphate + Sedoheptulose7-phosphate <=> D-fructose-6-phosphate + D-Erythrose4-phosphate  (cytosol)

248. Ribose-5-phosphate:ammonia ligase (ADP-forming), EC 6.3.4.7
   ATP + NH3 + alpha-D-Ribose 5-phosphate => ADP + Phosphate + H+ + 5-Phosphoribosylamine  (cytosol)

249. 5-Phospho-D-ribosylamine:glycine ligase (ADP-forming), EC 6.3.4.13
   ATP + Glycine + 5-Phosphoribosylamine => ADP + Phosphate + H+ + GAR  (cytosol)

250. D-ribose-5-phosphate aldose-ketose-isomerase, EC 5.3.1.6
   alpha-D-Ribose 5-phosphate <=> D-Ribulose5-phosphate  (cytosol)

251. Pyridoxal 5-phosphate synthase, EC 4.3.3.6
   L-Glutamine + Glyceraldehyde3-phosphate + D-Ribulose5-phosphate => 3 H2O + Phosphate + H+ + L-Glutamate + Pyridoxal phosphate  (cytosol)

252. Agmatine iminohydrolase, EC 3.5.3.12
   H2O + Agmatine => NH3 + N-Carbamoylputrescine  (cytosol)

253. Dimethylallyl-diphosphate:isopentenyl-diphosphate, EC 2.5.1.1
   Isopentenyldiphosphate + DMAPP <=> H+ + PPi + Geranyldiphosphate  (cytosol)

254. Geranyl-diphosphate:isopentenyl-diphosphate geranyltrans-transferase, EC 2.5.1.10
   Isopentenyldiphosphate + Geranyldiphosphate => H+ + PPi + Farnesyldiphosphate  (cytosol)

255. Farnesyl diphosphate:Isopentenyl diphosphate farnesyl cistransferase, EC 2.5.1.-
   Isopentenyldiphosphate + Farnesyldiphosphate => H+ + PPi + trans,trans,cis-Geranylgeranyl diphosphate  (cytosol)

256. Z-farnesyl diphosphate synthase, EC 2.5.1.68
   H+ + Isopentenyldiphosphate + Geranyldiphosphate => PPi + (2Z,6E)-Farnesyl diphosphate  (cytosol)

257. ATP:dTMP phosphotransferase, EC 2.7.4.12, 2.7.4.13, 2.7.4.9
   ATP + H+ + dTMP <=> ADP + dTDP  (cytosol)

258. ATP:dTDP phosphotransferase, EC 2.7.4.6
   ATP + dTDP <=> ADP + TTP  (cytosol)

259. 2-Dehydro-3-deoxy-L-arabinonate hydro-lyase, EC 4.2.1.141, 4.2.1.43
   2-Dehydro-3-deoxy-L-pentonate => H2O + 2,5-Dioxopentanoate  (cytosol)

260. ATP:pantetheine-4'-phosphate adenylyltransferase, EC 2.7.7.3
   ATP + Phosphopantetheine <=> PPi + Dephospho-CoA  (cytosol)

261. ATP:dephospho-CoA 3'-phosphotransferase, EC 2.7.1.24
   ATP + Dephospho-CoA => ADP + H+ + CoA  (cytosol)

262. (S)-3-methyl-2-oxopentanoate:NAD+ 2-oxidoreductase (CoA-methylbutanoylating), EC 1.2.1.25
   NAD + CoA + 3MOP => CO2 + NADH + 2-Methylbutyryl-CoA  (cytosol)

263. UDP-N-acetylmuramate:NADP+ oxidoreductase, EC 1.3.1.98, 1.1.1.158
   H+ + UDP-N-acetylglucosamine enolpyruvate + NADH => NAD + UDP-MurNAc  (cytosol)

264. 2-amino-4-hydroxy-6-(D-erythro-1,2,3-trihydroxypropyl)-7,8-dihydropteridine glycolaldehyde-lyase, EC 4.1.2.25
   Dihydroneopterin => Glycolaldehyde + 6-hydroxymethyl dihydropterin  (cytosol)

265. 2-amino-4-hydroxy-6-hydroxymethyl-7,8-dihydropteridine:4-aminobenzoate 2-amino-4-hydroxydihydropteridine-6-methenyltransferase, EC 2.5.1.15
   ABEE + 6-hydroxymethyl dihydropterin => H2O + Dihydropteroate  (cytosol)

266. Octanoyl-CoA:oxygen 2-oxidoreductase, EC 1.3.3.6, 1.3.99.-, 1.3.99.13
   H+ + FAD + Octanoyl-CoA <=> FADH2 + (2E)-Octenoyl-CoA  (cytosol)

267. (S)-Hydroxyoctanoyl-CoA hydro-lyase, EC 4.2.1.17
   (S)-Hydroxyoctanoyl-CoA <=> H2O + (2E)-Octenoyl-CoA  (cytosol)

268. Octanoyl-CoA:acetyl-CoA C-acyltransferase, EC 2.3.1.16
   Acetyl-CoA + Octanoyl-CoA <=> CoA + 3-Oxodecanoyl-CoA  (cytosol)

269. (S)-Hydroxydecanoyl-CoA:NAD+ oxidoreductase, EC 1.1.1.35
   NAD + (S)-Hydroxydecanoyl-CoA <=> H+ + NADH + 3-Oxodecanoyl-CoA  (cytosol)

270. Tetradecanoyl-CoA:(acceptor) 2,3-oxidoreductase, EC 1.3.3.6, 1.3.99.-, 1.3.99.13
   H+ + FAD + Myristoyl-CoA <=> FADH2 + (2E)-Tetradecenoyl-CoA  (cytosol)

271. (S)-3-Hydroxytetradecanoyl-CoA hydro-lyase, EC 4.2.1.17
   (S)-3-Hydroxytetradecanoyl-CoA <=> H2O + (2E)-Tetradecenoyl-CoA  (cytosol)

272. myristoyl-CoA:acetylCoA C-myristoyltransferase, EC 2.3.1.16
   Acetyl-CoA + Myristoyl-CoA <=> CoA + 3-Oxopalmitoyl-CoA  (cytosol)

273. (S)-3-Hydroxyhexadecanoyl-CoA:NAD+ oxidoreductase, EC 1.1.1.35
   NAD + (S)-3-Hydroxyhexadecanoyl-CoA <=> H+ + NADH + 3-Oxopalmitoyl-CoA  (cytosol)

274. (S)-3-Hydroxydodecanoyl-CoA hydro-lyase, EC 4.2.1.17
   (S)-3-Hydroxydodecanoyl-CoA <=> H2O + (2E)-Dodecenoyl-CoA  (cytosol)

275. acyl-CoA dehydrogenase (dodecanoyl-CoA)
   H+ + NADH + (2E)-Dodecenoyl-CoA => NAD + Lauroyl-CoA  (cytosol)

276. Lauroyl-CoA:acetyl-CoA C-acyltransferase, EC 2.3.1.16
   Acetyl-CoA + Lauroyl-CoA <=> CoA + 3-Oxotetradecanoyl-CoA  (cytosol)

277. (S)-3-Hydroxytetradecanoyl-CoA:NAD+ oxidoreductase, EC 1.1.1.35
   H+ + NADH + 3-Oxotetradecanoyl-CoA => NAD + (S)-3-Hydroxytetradecanoyl-CoA  (cytosol)

278. 1-(5'-Phosphoribosyl)-5-amino-4-(N-succinocarboxamide)-imidazole AMP-lyase, EC 4.3.2.2
   SAICAR <=> H+ + Fumarate + AICAR  (cytosol)

279. N6-(1,2-dicarboxyethyl)AMP AMP-lyase (fumarate-forming), EC 4.3.2.2
   Adenylosuccinate <=> AMP + Fumarate  (cytosol)

280. Fumarate dependent DHORD, EC 1.3.98.1
   Fumarate + S-Dihydroorotate => Orotate + Succinate  (cytosol)

281. Orotidine-5'-phosphate:diphosphate phospho-alpha-D-ribosyl-transferase, EC 2.4.2.10
   PRPP + Orotate => H+ + PPi + Orotidylic acid  (cytosol)

282. orotidine-5'-phosphate carboxy-lyase (UMP-forming), EC 4.1.1.23
   H+ + Orotidylic acid => UMP + CO2  (cytosol)

283. (S)-3-Hydroxyhexadecanoyl-CoA hydro-lyase, EC 4.2.1.17
   (S)-3-Hydroxyhexadecanoyl-CoA <=> H2O + (2E)-Hexadecenoyl-CoA  (cytosol)

284. acyl-CoA dehydrogenase (hexadecanoyl-CoA)
   H+ + NADH + (2E)-Hexadecenoyl-CoA => NAD + Palmitoyl-CoA  (cytosol)

285. (S)-3-Hydroxydodecanoyl-CoA:NAD+ oxidoreductase, EC 1.1.1.35
   NAD + (S)-3-Hydroxydodecanoyl-CoA <=> H+ + NADH + 3-Oxododecanoyl-CoA  (cytosol)

286. Decanoyl-CoA:acetyl-CoA C-acyltransferase, EC 2.3.1.16
   Acetyl-CoA + Decanoyl-CoA <=> CoA + 3-Oxododecanoyl-CoA  (cytosol)

287. (S)-Hydroxydecanoyl-CoA hydro-lyase, EC 4.2.1.17
   (S)-Hydroxydecanoyl-CoA <=> H2O + (2E)-Decenoyl-CoA  (cytosol)

288. acyl-CoA dehydrogenase (decanoyl-CoA)
   H+ + NADH + (2E)-Decenoyl-CoA => NAD + Decanoyl-CoA  (cytosol)

289. (S)-Hydroxyoctanoyl-CoA:NAD+ oxidoreductase, EC 1.1.1.35
   NAD + (S)-Hydroxyoctanoyl-CoA <=> H+ + NADH + 3-Oxooctanoyl-CoA  (cytosol)

290. Hexanoyl-CoA:acetyl-CoA C-acyltransferase, EC 2.3.1.16
   Acetyl-CoA + Hexanoyl-CoA <=> CoA + 3-Oxooctanoyl-CoA  (cytosol)

291. (3R)-3-Hydroxyacyl-CoA:NADP+ oxidoreductase, EC 1.1.1.36
   H+ + NADPH + 3-Oxooctanoyl-CoA <=> NADP + (R)-Hydroxyoctanoyl-CoA  (cytosol)

292. (S)-Hydroxyhexanoyl-CoA hydro-lyase, EC 4.2.1.17
   (S)-Hydroxyhexanoyl-CoA <=> H2O + (2E)-Hexenoyl-CoA  (cytosol)

293. trans-2-hexenoyl-CoA  reductase (NAD+), EC 1.3.1.44
   H+ + NADH + (2E)-Hexenoyl-CoA => NAD + Hexanoyl-CoA  (cytosol)

294. Acetyl-CoA:D-glucosamine-1-phosphate N-acetyltransferase, EC 2.3.1.157
   Acetyl-CoA + D-Glucosamine1-phosphate => H+ + CoA + N-Acetyl-D-glucosamine1-phosphate  (cytosol)

295. UDP-N-acetylglucosamine pyrophosphorylase
   UTP + N-Acetyl-D-glucosamine1-phosphate => PPi + UDP-N-acetyl-D-galactosamine  (cytosol)

296. ATP phosphohydrolase (polar-amino-acid-importing), EC 3.6.3.21
   H2O [cytosol] + ATP [cytosol] + L-Lysine [extracellular space] => ADP [cytosol] + Phosphate [cytosol] + H+ [cytosol] + L-Lysine [cytosol]

297. ATP phosphohydrolase (polar-amino-acid-importing), EC 3.6.3.21, 3.A.1.3.-
   H2O [cytosol] + ATP [cytosol] + L-Arginine [extracellular space] => ADP [cytosol] + Phosphate [cytosol] + H+ [cytosol] + L-Arginine [cytosol]

298. L-Arginine amidinohydrolase, EC 3.5.3.1
   H2O + L-Arginine => Urea + Ornithine  (cytosol)

299. nonpolar-amino-acid-transporting ATPase, EC 3.6.3.22
   H2O [cytosol] + ATP [cytosol] + L-Proline [extracellular space] => ADP [cytosol] + Phosphate [cytosol] + H+ [cytosol] + L-Proline [cytosol]

300. Proline dehydrogenase
   H2O + H+ + L-Proline + FAD => L-Glutamate5-semialdehyde + FADH2  (cytosol)

301. ATP phosphohydrolase (polar-amino-acid-importing), EC 3.6.3.21
   H2O [cytosol] + ATP [cytosol] + L-Threonine [extracellular space] => ADP [cytosol] + Phosphate [cytosol] + H+ [cytosol] + L-Threonine [cytosol]

302. Riboflavin permease
   Riboflavin [extracellular space] <=> Riboflavin [cytosol]

303. ATP:riboflavin 5'-phosphotransferase, EC 2.7.1.26
   ATP + Riboflavin => ADP + H+ + FMN  (cytosol)

304. ATP:FMN adenylyltransferase, EC 2.7.7.2
   ATP + FMN <=> PPi + FAD  (cytosol)

305. L-leucine transport in via sodium symport
   Na+ [extracellular space] + L-Leucine [extracellular space] <=> Na+ [cytosol] + L-Leucine [cytosol]

306. L-isoleucine transport in via sodium symport
   Na+ [extracellular space] + L-Isoleucine [extracellular space] <=> Na+ [cytosol] + L-Isoleucine [cytosol]

307. Valine:(S)-3-methyl-2-oxopentanoate aminotransferase, EC 2.6.1.32
   L-Valine + 3MOP <=> L-Isoleucine + 3-Methyl-2-oxobutanoate  (cytosol)

308. L-Valine:NAD+ oxidoreductase(deaminating), EC 1.4.1.-, 1.4.1.23, 1.4.1.9
   H2O + NAD + L-Valine <=> H+ + NH3 + NADH + 3-Methyl-2-oxobutanoate  (cytosol)

309. TYRt6, EC 2.A.3.1.-
   H+ [extracellular space] + L-Tyrosine [extracellular space] <=> H+ [cytosol] + L-Tyrosine [cytosol]

310. PHEt6, EC 2.A.3.1.-
   H+ [extracellular space] + L-Phenylalanine [extracellular space] <=> H+ [cytosol] + L-Phenylalanine [cytosol]

311. chorismate transport in/out via proton symport
   H+ [extracellular space] + Chorismate [extracellular space] <=> H+ [cytosol] + Chorismate [cytosol]

312. PABB
   NH3 + Chorismate <=> H2O + ADC  (cytosol)

313. 4-amino-4-deoxychorismate pyruvate-lyase, EC 4.1.3.38
   ADC => H+ + Pyruvate + ABEE  (cytosol)

314. L-tryptophan transport in via proton symport, EC 2.A.3.1.-
   H+ [extracellular space] + L-Tryptophan [extracellular space] <=> H+ [cytosol] + L-Tryptophan [cytosol]

315. L-asparagine transport via ABC system (periplasm), EC 3.6.3.21
   H2O [cytosol] + ATP [cytosol] + L-Asparagine [extracellular space] => ADP [cytosol] + Phosphate [cytosol] + H+ [cytosol] + L-Asparagine [cytosol]

316. L-Asparagine amidohydrolase, EC 3.5.1.1, 3.5.1.38
   H2O + L-Asparagine => NH3 + L-Aspartate  (cytosol)

317. ATP:L-aspartate 4-phosphotransferase, EC 2.7.2.4
   ATP + L-Aspartate <=> ADP + 4-Phospho-L-aspartate  (cytosol)

318. IMP:L-aspartate ligase (GDP-forming), EC 6.3.4.4
   GTP + IMP + L-Aspartate => Phosphate + 2 H+ + GDP + Adenylosuccinate  (cytosol)

319. Thiamine transporter
   H+ [extracellular space] + Thiamin [extracellular space] <=> H+ [cytosol] + Thiamin [cytosol]

320. ATP:thiamine diphosphotransferase, EC 2.7.6.2
   ATP + Thiamin => H+ + AMP + TPP  (cytosol)

321. NADH dehydrogenase (menaquinone-8 & 2 protons), EC 1.6.5.3
   3 H+ [cytosol] + NADH [cytosol] + Menaquinone 8 [cytosol] => NAD [cytosol] + 2 H+ [extracellular space] + Menaquinol 8 [cytosol]

322. ATP phosphohydrolase (polar-amino-acid-importing), EC 3.6.3.21
   H2O [cytosol] + ATP [cytosol] + L-Serine [extracellular space] => ADP [cytosol] + Phosphate [cytosol] + H+ [cytosol] + L-Serine [cytosol]

323. acetyl-CoA carboxylase carboxyl transferase subunit alpha
   H2O + ATP + Acetyl-CoA + CO2 => ADP + Phosphate + 2 H+ + Malonyl-CoA  (cytosol)

324. D-fructose-6-phosphate D-erythrose-4-phosphate-lyase (adding phosphate, acetyl-phosphate-forming), EC 4.1.2.22
   Phosphate + 6-O-phosphonato-beta-D-fructofuranose => H2O + Acetylphosphate + D-Erythrose4-phosphate  (cytosol)

325. Guanine aminohydrolase, EC 3.5.4.3
   H2O + H+ + Guanine => NH3 + XAN  (cytosol)

326. Xanthine ion-coupled transport, EC 2.A.40.-.-
   H+ [extracellular space] + XAN [extracellular space] <=> H+ [cytosol] + XAN [cytosol]

327. XMP:pyrophosphate phosphoribosyltransferase, EC 2.4.2.8
   PRPP + XAN => H+ + PPi + XMP  (cytosol)

328. IMP:NAD+ oxidoreductase, EC 1.1.1.205
   H2O + NAD + IMP <=> H+ + NADH + XMP  (cytosol)

329. Xanthosine-5'-phosphate:ammonia ligase (AMP-forming), EC 6.3.4.1, 6.3.5.2
   ATP + NH3 + XMP => 3 H+ + AMP + PPi + GMP  (cytosol)

330. fatty-acid-CoA ligase (hexadecanoate transport via vectoral Co-A coupling), EC 6.2.1.2, 6.2.1.3
   ATP [cytosol] + CoA [cytosol] + H+ [extracellular space] + Palmitate [extracellular space] => 2 H+ [cytosol] + AMP [cytosol] + PPi [cytosol] + Palmitoyl-CoA [cytosol]

331. diphosphate phosphohydrolase, EC 3.6.1.1
   H2O + PPi => 2 Phosphate + H+  (cytosol)

332. ATP:nicotinamide-nucleotide adenylyltransferase, EC 2.7.7.18
   ATP + Nicotinamide ribonucleotide <=> NAD + PPi  (cytosol)

333. IMP:diphosphate phospho-D-ribosyltransferase, EC 2.4.2.8
   PRPP + HYXN => H+ + PPi + IMP  (cytosol)

334. ATP synthase (three protons for one ATP), EC 7.1.2.2, 3.6.3.14
   H2O [cytosol] + ATP [cytosol] + 2 H+ [cytosol] => ADP [cytosol] + Phosphate [cytosol] + 3 H+ [extracellular space]

335. dCMP aminohydrolase, EC 3.5.4.12
   H2O + H+ + dCMP => NH3 + dUMP  (cytosol)

336. ATP:dUMP phosphotransferase, EC 2.7.4.12, 2.7.4.13, 2.7.4.9
   ATP + H+ + dUMP <=> ADP + dUDP  (cytosol)

337. ATP:deoxyuridine 5'-phosphotransferase, EC 2.7.1.145, 2.7.1.21, 2.7.1.75
   ATP + Deoxyuridine => ADP + H+ + dUMP  (cytosol)

338. ATP:dIDP phosphotransferase, EC 2.7.4.6
   ATP + dIDP <=> ADP + dITP  (cytosol)

339. 2'-Deoxyinosine-5'-triphosphate pyrophosphohydrolase, EC 3.6.1.23, 3.6.1.9, 3.6.1.19
   H2O + dITP => 2 H+ + PPi + dIMP  (cytosol)

340. nonpolar-amino-acid-transporting ATPase, EC 3.6.3.22
   H2O [cytosol] + ATP [cytosol] + L-Valine [extracellular space] => ADP [cytosol] + Phosphate [cytosol] + H+ [cytosol] + L-Valine [cytosol]

341. debranching enzyme, glycogen α-1,6-glucanohydrolase, EC 3.2.1.68
   H2O + Glycogen => Maltose + Amylotriose  (extracellular space)

342. maltose transport in via proton symport
   Maltose [extracellular space] + H+ [extracellular space] <=> Maltose [cytosol] + H+ [cytosol]
   Genes: MAGs_co_12129_fna23_6359_7492

343. melibiose transport in via symport
   H+ [extracellular space] + Melibiose [extracellular space] <=> H+ [cytosol] + Melibiose [cytosol]

344. ATP:UDP phosphotransferase, EC 2.7.4.6
   ATP + UDP <=> ADP + UTP  (cytosol)

345. UTP:ammonia ligase(ADP-forming), EC 6.3.4.2
   ATP + NH3 + UTP => ADP + Phosphate + 2 H+ + CTP  (cytosol)

346. CoA transporter
   CoA [extracellular space] <=> CoA [cytosol]

347. zinc transport via ABC system, EC 3.A.1.15.-, 7.2.2.s
   H2O [cytosol] + ATP [cytosol] + Zn2+ [extracellular space] => ADP [cytosol] + Phosphate [cytosol] + H+ [cytosol] + Zn2+ [cytosol]
   Genes: MAGs_co_12129_fna11_46087_47550 or MAGs_co_12129_fna14_2063_321 or MAGs_co_12129_fna4_19589_17355

348. Zn2+-exporting ATPase, EC 3.6.3.5, 7.2.2.j
   H2O [cytosol] + ATP [cytosol] + Zn2+ [cytosol] => ADP [cytosol] + Phosphate [cytosol] + H+ [cytosol] + Zn2+ [extracellular space]
   Genes: MAGs_co_12129_fna11_46087_47550 or MAGs_co_12129_fna14_2063_321 or MAGs_co_12129_fna4_19589_17355

349. Cobalt-ABC transport
   H2O [cytosol] + ATP [cytosol] + Co2+ [extracellular space] => ADP [cytosol] + Phosphate [cytosol] + H+ [cytosol] + Co2+ [cytosol]
   Genes: MAGs_co_12129_fna14_2063_321 or MAGs_co_12129_fna6_55752_56570

350. Cobalt (Co+2) ABC transporter (periplasm)
   H2O [cytosol] + ATP [cytosol] + Co2+ [cytosol] => ADP [cytosol] + Phosphate [cytosol] + H+ [cytosol] + Co2+ [extracellular space]
   Genes: MAGs_co_12129_fna14_2063_321 or MAGs_co_12129_fna6_55752_56570

351. cobalt (Co+2) transport out via proton antiport (periplasm)
   Co2+ [cytosol] + 2 H+ [extracellular space] <=> 2 H+ [cytosol] + Co2+ [extracellular space]

352. nickel transport via ABC system, EC 3.6.3.24, 7.2.2.i
   H2O [cytosol] + ATP [cytosol] + Ni2+ [extracellular space] => ADP [cytosol] + Phosphate [cytosol] + H+ [cytosol] + Ni2+ [cytosol]
   Genes: MAGs_co_12129_fna14_2063_321 or MAGs_co_12129_fna5_40279_37943

353. Nickle (Ni+2) ABC transporter (periplasm)
   H2O [cytosol] + ATP [cytosol] + Ni2+ [cytosol] => ADP [cytosol] + Phosphate [cytosol] + H+ [cytosol] + Ni2+ [extracellular space]
   Genes: MAGs_co_12129_fna14_2063_321 or MAGs_co_12129_fna5_40279_37943

354. calcium efflux  via ABC system, EC 3.6.3.-, 3.6.3.8, 7.2.2.h
   H2O [cytosol] + ATP [cytosol] + Ca2+ [cytosol] => ADP [cytosol] + Phosphate [cytosol] + H+ [cytosol] + Ca2+ [extracellular space]
   Genes: MAGs_co_12129_fna14_2063_321 or MAGs_co_12129_fna4_53300_51195 or MAGs_co_12129_fna5_40213_37562

355. calcium transport via ABC system, EC 3.6.3.-
   H2O [cytosol] + ATP [cytosol] + Ca2+ [extracellular space] => ADP [cytosol] + Phosphate [cytosol] + H+ [cytosol] + Ca2+ [cytosol]
   Genes: MAGs_co_12129_fna14_2063_321 or MAGs_co_12129_fna4_53300_51195 or MAGs_co_12129_fna5_40213_37562

356. Cadmium-translocating P-type ATPase, EC 3.6.3.3, 3.6.3.46, 3.A.3.-.-
   H2O [cytosol] + ATP [cytosol] + Cd2+ [cytosol] => ADP [cytosol] + Phosphate [cytosol] + H+ [cytosol] + Cd2+ [extracellular space]
   Genes: MAGs_co_12129_fna14_2075_330 or MAGs_co_12129_fna4_19589_17355 or MAGs_co_12129_fna5_40273_37589

357. cadmium transport in via ABC system
   H2O [cytosol] + ATP [cytosol] + Cd2+ [extracellular space] => ADP [cytosol] + Phosphate [cytosol] + H+ [cytosol] + Cd2+ [cytosol]
   Genes: MAGs_co_12129_fna14_2075_330 or MAGs_co_12129_fna4_19589_17355 or MAGs_co_12129_fna5_40273_37589

358. Copper-transporting ATPase, EC 3.6.3.-, 3.6.3.4, 3.A.3.-.-
   H2O [cytosol] + ATP [cytosol] + Cu2+ [cytosol] => ADP [cytosol] + Phosphate [cytosol] + H+ [cytosol] + Cu2+ [extracellular space]
   Genes: MAGs_co_12129_fna14_2075_330 or MAGs_co_12129_fna4_19574_17349

359. Copper transport via ABC system
   H2O [cytosol] + ATP [cytosol] + Cu2+ [extracellular space] => ADP [cytosol] + Phosphate [cytosol] + H+ [cytosol] + Cu2+ [cytosol]
   Genes: MAGs_co_12129_fna14_2075_330 or MAGs_co_12129_fna4_19574_17349